Porphyrin and chlorophyll metabolism in Escherichia coli APEC O78
Subsystem of Path2Models BMID000000142814, a genome-scale metabolic model of Escherichia coli APEC O78. It holds 29 reactions and 24 genes.
The model assigns no subsystems; reactions are grouped by the KEGG pathway of their KEGG reaction, so a group may be only a fragment of its pathway. Arrows are two-way because the pipeline did not curate directions.

- bis(beta-glucosyluronate)bilirubin + 2 H2O + 3 AH2 ⇌ 2 D-glucopyranuronate + 3 an oxidized electron acceptor + D-Urobilinogen in the intracellular. Bilirubin beta-diglucuronide glucuronosohydrolase (EC 1.-.-.-, 3.2.1.31), encoded by APECO78_11895.
- H2O + heme b + Farnesyl diphosphate ⇌ diphosphate(3-) + ferroheme o in the intracellular. protoheme IX farnesyltransferase (EC 2.5.1.-), encoded by APECO78_05650.
- ATP + L-glutamate + tRNA(Glu) ⇌ diphosphate(3-) + AMP + L-glutamyl-tRNA(Glu) in the intracellular. L-glutamate:tRNA(Glu) ligase (AMP-forming) (EC 6.1.1.17, 6.1.1.24), encoded by APECO78_15745.
- H(+) + NADPH + L-glutamyl-tRNA(Glu) ⇌ (S)-4-amino-5-oxopentanoic acid zwitterion + NADP(+) + tRNA(Glu) in the intracellular. L-glutamate-semialdehyde: NADP+ oxidoreductase(L-glutamyl-tRNA(Glu)-forming) (EC 1.2.1.70), encoded by APECO78_09925.
- 5-aminolevulinate ⇌ (S)-4-amino-5-oxopentanoic acid zwitterion in the intracellular. (S)-4-Amino-5-oxopentanoate 4,5-aminomutase (EC 5.4.3.8), encoded by APECO78_04210.
- H(+) + GTP + adenosylcobinamide phosphate(1-) ⇌ diphosphate(3-) + adenosylcobinamide-GDP in the intracellular. R05222 (EC 2.7.7.62), encoded by APECO78_13760.
- H(+) + GMP(3-) + adenosylcobalamin ⇌ adenosylcobinamide-GDP + alpha-ribazole in the intracellular. R05223 (EC 2.7.8.26), encoded by APECO78_13755.
- alpha-ribazole + phosphate ⇌ alpha-ribazole 5'-phosphate(2-) + H2O in the intracellular. R04594 (EC 3.1.3.73), encoded by APECO78_06770.
- H(+) + alpha-ribazole 5'-phosphate(2-) + nicotinate ⇌ 5,6-dimethylbenzimidazole + nicotinate beta-D-ribonucleotide in the intracellular. Nicotinate-nucleotide:dimethylbenzimidazole phospho-D-ribosyltransferase (EC 2.4.2.21), encoded by APECO78_13750.
- 2 H(+) + heme b ⇌ Fe(2+) + Protoporphyrin in the intracellular. protoheme ferro-lyase (protoporphyrin-forming) (EC 4.99.1.1), encoded by APECO78_05895.
- 4 H(+) + 4 Fe(2+) + dioxygen ⇌ 4 Fe(3+) + 2 H2O in the intracellular. Fe(II):oxygen oxidoreductase (EC 1.16.3.1), encoded by APECO78_13320.
- H(+) + 2 H(+) + siroheme ⇌ Fe(2+) + sirohydrochlorin in the intracellular. S-Adenosyl-L-methionine:uroporphyrin-III C-methyltransferase (EC 4.99.1.4), encoded by APECO78_20635.
- H(+) + NADH(2-) + sirohydrochlorin ⇌ NAD(+) + dihydrosirohydrochlorin in the intracellular. S-Adenosyl-L-methionine:uroporphyrin-III C-methyltransferase (EC 1.3.1.76, 2.1.1.107), encoded by APECO78_20635.
- H(+) + 2 S-adenosyl-L-homocysteine + dihydrosirohydrochlorin ⇌ 2 S-adenosyl-L-methionine + uroporphyrinogen III(8-) in the intracellular. S-adenosyl-L-methionine:uroporphyrin-III C-methyltransferase (EC 2.1.1.107), encoded by APECO78_20635 or APECO78_22845.
- 2 CO(2) + 2 5'-deoxyadenosine + protoporphyrinogen(2-) + 2 L-methionine zwitterion ⇌ 2 S-adenosyl-L-methionine + coproporphyrinogen III(4-) in the intracellular. coproporphyrinogen-III:S-adenosyl-L-methionine oxidoreductase(decarboxylating) (EC 1.3.99.22), encoded by APECO78_00065 or APECO78_18510 or APECO78_15910.
- 2 H(+) + dioxygen + coproporphyrinogen III(4-) ⇌ 2 CO(2) + 2 H2O + protoporphyrinogen(2-) in the intracellular. Coproporphyrinogen:oxygen oxidoreductase(decarboxylating) (EC 1.3.3.3), encoded by APECO78_15910 or APECO78_00065 or APECO78_18510.
- 4 H(+) + uroporphyrinogen III(8-) ⇌ 4 CO(2) + coproporphyrinogen III(4-) in the intracellular. Uroporphyrinogen-III carboxy-lyase (EC 4.1.1.37), encoded by APECO78_00750.
- 4 H(+) + uroporphyrinogen I ⇌ 4 CO(2) + coproporphyrinogen I in the intracellular. Uroporphyrinogen I carboxy-lyase (EC 4.1.1.37), encoded by APECO78_00750.
- Protoporphyrin + 3 Menaquinol ⇌ protoporphyrinogen(2-) + 3 Menaquinone in the intracellular. protoporphyrinogen IX:menaquinone oxidoreductase (EC 1.3.5.3), encoded by APECO78_23070.
- 3 hydrogen peroxide + Protoporphyrin ⇌ protoporphyrinogen(2-) + 3 dioxygen in the intracellular. protoporphyrinogen-IX:oxygen oxidoreductase (EC 1.3.3.4), encoded by APECO78_23070.
- H2O + uroporphyrinogen III(8-) ⇌ preuroporphyrinogen(8-) in the intracellular. Hydroxymethylbilane hydro-lyase(cyclizing) (EC 4.2.1.75), encoded by APECO78_22850.
- H2O + 4 porphobilinogen(1-) ⇌ 4 NH4(+) + preuroporphyrinogen(8-) in the intracellular. porphobilinogen:(4-[2-carboxyethyl]-3-[carboxymethyl]pyrrol-2-yl)methyltransferase (hydrolysing) (EC 2.5.1.61, 4.2.1.24, 4.3.1.8), encoded by APECO78_22855.
- H(+) + 2 H2O + NAD(+) + 2 cob(II)alamin ⇌ 2 H(+) + NADH(2-) + 2 hydroxocobalamin in the intracellular. NADH:cob(III)alamine oxidoreductase (EC 1.16.1.3), encoded by APECO78_23040.
- H(+) + 2 H2O + porphobilinogen(1-) ⇌ 2 5-aminolevulinate in the intracellular. 5-aminolevulinate hydro-lyase (adding 5-aminolevulinate and cyclizing; porphobilinogen-forming) (EC 4.2.1.24), encoded by APECO78_05350.
- H(+) + ATP + Cob(I)yrinate a,c diamide ⇌ adenosylcob(III)yrinate a,c-diamide + triphosphate(4-) in the intracellular. ATP:cob(I)yrinic acid-a,c-diamide Cobeta-adenosyltransferase (EC 2.5.1.17), encoded by APECO78_10205.
- H(+) + cob(I)inamide + ATP ⇌ triphosphate(4-) + adenosylcobinamide in the intracellular. ATP:cobinamide Cobeta-adenosyltransferase (EC 2.5.1.17), encoded by APECO78_10205.
- H(+) + ADP + adenosylcobinamide phosphate(1-) ⇌ ATP + adenosylcobinamide in the intracellular. R05221 (EC 2.7.1.156), encoded by APECO78_13760.
- H(+) + GTP + adenosylcobinamide ⇌ H(+) + GDP(2-) + adenosylcobinamide phosphate(1-) in the intracellular. R06558 (EC 2.7.1.156), encoded by APECO78_13760.
- H(+) + ATP + cob(I)alamin ⇌ triphosphate(4-) + adenosylcobalamin in the intracellular. ATP:cob(I)alamin Co-beta-adenosyltransferase (EC 2.5.1.17), encoded by APECO78_15990.